One subsystem of Path2Models BMID000000141453, a genome-scale metabolic model of Mycobacterium leprae (strain Br4923): 21 reactions and 31 genes.
The model assigns no subsystems; reactions are grouped by the KEGG pathway of their KEGG reaction, so a group may be only a fragment of its pathway. Arrows are two-way because the pipeline did not curate directions.

- H(+) + 2 pyruvate <-> CO(2) + 2-acetyllactate in the intracellular. pyruvate:pyruvate acetaldehydetransferase (decarboxylating) (EC 2.2.1.6, 4.1.3.18), encoded by MLBr_00354 or MLBr_01695 or MLBr_01696 or MLBr_02083 or MetaCyc_GJP6_1731_MONOMER or MetaCyc_GJP6_1732_MONOMER.
- H(+) + 2-acetyllactate + NADPH <-> NADP(+) + 2,3-dihydroxy-3-methylbutanoate in the intracellular. 2,3-Dihydroxy-3-methylbutanoate:NADP+ oxidoreductase (isomerizing) (EC 1.1.1.86), encoded by MLBr_01694 or MetaCyc_GJP6_1730_MONOMER.
- 2,3-dihydroxy-3-methylbutanoate <-> H2O + 3-methyl-2-oxobutanoate in the intracellular. 2,3-Dihydroxy-3-methylbutanoate hydro-lyase (EC 4.2.1.9), encoded by MLBr_02608 or MetaCyc_GJP6_2665_MONOMER.
- 3-methyl-2-oxobutanoate + L-glutamate <-> L-valine zwitterion + 2-oxoglutarate in the intracellular. L-Valine:2-oxoglutarate aminotransferase (EC 2.6.1.42, 2.6.1.6), encoded by MLBr_00866 or MLBr_02502 or MetaCyc_GJP6_883_MONOMER.
- (6R)-5,10-methylenetetrahydrofolate + H2O + 3-methyl-2-oxobutanoate <-> (6S)-5,6,7,8-tetrahydrofolate + 2-dehydropantoate in the intracellular. 5,10-Methylenetetrahydrofolate:3-methyl-2-oxobutanoate hydroxymethyltransferase (EC 2.1.2.11), encoded by MLBr_01635 or MetaCyc_GJP6_1667_MONOMER.
- H(+) + NADPH + 2-dehydropantoate <-> NADP(+) + (R)-pantoate in the intracellular. (R)-Pantoate:NADP+ 2-oxidoreductase (EC 1.1.1.169), no gene assigned.
- H(+) + diphosphate(3-) + AMP + (R)-pantothenate <-> beta-alanine zwitterion + ATP + (R)-pantoate in the intracellular. (R)-Pantoate:beta-alanine ligase (AMP-forming) (EC 6.3.2.1), encoded by MLBr_00230 or MetaCyc_GJP6_238_MONOMER.
- H(+) + L-aspartate(1-) <-> CO(2) + beta-alanine zwitterion in the intracellular. L-aspartate 1-carboxy-lyase (beta-alanine-forming) (EC 4.1.1.11, 4.1.1.15), encoded by MLBr_00231 or MetaCyc_GJP6_239_MONOMER.
- H2O + (R)-pantothenate <-> beta-alanine zwitterion + (R)-pantoate in the intracellular. Pantothenate amidohydrolase (EC 3.5.1.22), encoded by MLBr_00230.
- H(+) + diphosphate(3-) + AMP + (R)-4'-phosphopantothenate <-> beta-alanine zwitterion + (R)-4-phosphonatopantoate + ATP in the intracellular. (R)-4-phosphopantoate:beta-alanine ligase (AMP-forming) (EC 6.3.2.36), encoded by MetaCyc_GJP6_555_MONOMER.
- H(+) + N-[(R)-4-phosphonatopantothenoyl]-L-cysteinate <-> CO(2) + D-pantetheine 4'-phosphate in the intracellular. N-[(R)-4'-Phosphopantothenoyl]-L-cysteine carboxy-lyase (EC 4.1.1.36), encoded by MLBr_00543 or MetaCyc_GJP6_555_MONOMER.
- H(+) + D-pantetheine 4'-phosphate + ADP <-> pantetheine + ATP in the intracellular. ATP:pantothenate 4'-phosphotransferase (EC 2.7.1.33, 2.7.1.34), encoded by MLBr_00232 or MLBr_01954.
- H(+) + ATP + D-pantetheine 4'-phosphate <-> diphosphate(3-) + 3'-dephospho-CoA(2-) in the intracellular. ATP:pantetheine-4'-phosphate adenylyltransferase (EC 2.7.7.3), encoded by MLBr_01663 or MetaCyc_GJP6_1697_MONOMER.
- H(+) + CoA + ADP <-> ATP + 3'-dephospho-CoA(2-) in the intracellular. ATP:dephospho-CoA 3'-phosphotransferase (EC 2.7.1.24), encoded by MLBr_01383 or MetaCyc_GJP6_1413_MONOMER.
- H2O + 3'-dephospho-CoA(2-) <-> 2 H(+) + AMP + D-pantetheine 4'-phosphate in the intracellular. Dephospho-CoA nucleotidohydrolase (EC 3.6.1.9), encoded by MLBr_01663.
- H2O + holo-[acyl-carrier protein] <-> apo-[acyl-carrier protein] + D-pantetheine 4'-phosphate in the intracellular. [Acyl-carrier-protein] 4'-pantetheine-phosphohydrolase (EC 3.1.4.14), no gene assigned.
- CoA + apo-[acyl-carrier protein] <-> adenosine 3',5'-bisphosphate + holo-[acyl-carrier protein] in the intracellular. CoA:apo-[acyl-carrier-protein] pantetheinephosphotransferase (EC 2.7.8.-, 2.7.8.7), encoded by MLBr_01192 or MetaCyc_GJP6_1214_MONOMER.
- H(+) + diphosphate(3-) + AMP + N-[(R)-4-phosphonatopantothenoyl]-L-cysteinate <-> ATP + (R)-4'-phosphopantothenate + L-cysteine zwitterion in the intracellular. (R)-4'-Phosphopantothenate:L-cysteine ligase (EC 6.3.2.5), encoded by MLBr_00543.
- (R)-4'-phosphopantothenate + L-cysteine zwitterion + CTP(3-) <-> H(+) + diphosphate(3-) + CMP + N-[(R)-4-phosphonatopantothenoyl]-L-cysteinate in the intracellular. (R)-4'-Phosphopantothenate:L-cysteine ligase (EC 6.3.2.5), encoded by MLBr_00543 or MetaCyc_GJP6_555_MONOMER.
- H(+) + N-[(R)-4-phosphonatopantothenoyl]-L-cysteinate + ADP <-> ATP + N-[(R)-pantothenoyl]-L-cysteinate in the intracellular. ATP:pantothenate 4'-phosphotransferase (EC 2.7.1.33), encoded by MLBr_00232 or MLBr_01954.
- H(+) + (R)-4'-phosphopantothenate + ADP <-> ATP + (R)-pantothenate in the intracellular. ATP:pantothenate 4'-phosphotransferase (EC 2.7.1.33), encoded by MLBr_00232 or MLBr_01954 or MetaCyc_GJP6_240_MONOMER or MetaCyc_GJP6_1997_MONOMER.

Subsystem: Pantothenate and CoA biosynthesis